Phenylpropanoid biosynthesis in Rickettsia prowazekii (strain Rp22)
Subsystem of Path2Models BMID000000142195, a genome-scale metabolic model of Rickettsia prowazekii (strain Rp22). It holds 1 reaction and 1 gene.
The model assigns no subsystems; reactions are grouped by the KEGG pathway of their KEGG reaction, so a group may be only a fragment of its pathway. Arrows are two-way because the pipeline did not curate directions.

reaction | equation | compartment | EC | gene rule | PMID
beta-D-Glucosyl-2-coumarinate glucohydrolase | H2O + cis-beta-D-glucosyl-2-hydroxycinnamate <-> cis-2-coumarate + D-glucopyranose | intracellular | 3.2.1.21 | rpr22_CDS684 | -